Path2Models BMID000000140458: Streptomycin biosynthesis
Organism: Pseudomonas putida S16
7 reactions and 17 genes.
The model assigns no subsystems; reactions are grouped by the KEGG pathway of their KEGG reaction, so a group may be only a fragment of its pathway. Arrows are two-way because the pipeline did not curate directions.

reaction | equation | compartment | EC | gene rule | PMID
MNXR2720_i: ATP:D-glucose 6-phosphotransferase | H(+) + beta-D-glucose 6-phosphate(2-) + ADP ⇌ ATP + D-glucopyranose | intracellular | 2.7.1.1, 2.7.1.2 | PPS_1040 | -
MNXR3546_i: 1D-myo-Inositol 3-phosphate phosphohydrolase | H2O + 1D-myo-inositol 3-phosphate(2-) ⇌ myo-inositol + phosphate | intracellular | 3.1.3.25 | PPS_0904 | -
MNXR19172_i: dTDP-6-deoxy-L-talose:NADP+ 4-oxidoreductase | H(+) + dTDP-4-dehydro-6-deoxy-L-mannose(2-) + NADPH ⇌ NADP(+) + dTDP-6-deoxy-beta-L-mannose | intracellular | 1.1.1.133, 1.1.1.134 | PPS_0497 or PPS_1424 or MetaCyc_GH0R_493_MONOMER or MetaCyc_GH0R_1410_MONOMER | -
MNXR20325_i: dTDP-4-dehydro-6-deoxy-D-glucose 3,5-epimerase | dTDP-4-dehydro-6-deoxy-L-mannose(2-) ⇌ dTDP-4-dehydro-6-deoxy-alpha-D-glucose | intracellular | 5.1.3.13 | PPS_0258 or PPS_1422 or MetaCyc_GH0R_254_MONOMER or MetaCyc_GH0R_1408_MONOMER | -
MNXR5009_i: dTDPglucose 4,6-hydro-lyase | H2O + dTDP-4-dehydro-6-deoxy-alpha-D-glucose ⇌ dTDP-alpha-D-glucose | intracellular | 4.2.1.46 | PPS_1425 or MetaCyc_GH0R_1411_MONOMER | -
MNXR31449_i: dTTP:alpha-D-glucose-1-phosphate thymidylyltransferase | H(+) + diphosphate(3-) + dTDP-alpha-D-glucose ⇌ H(+) + dTTP(3-) + alpha-D-glucose 1-phosphate(2-) | intracellular | 2.7.7.24, 2.7.7.33 | PPS_1423 or MetaCyc_GH0R_1409_MONOMER | -
MNXR53829_i: alpha-D-Glucose 1-phosphate 1,6-phosphomutase | beta-D-glucose 6-phosphate(2-) ⇌ alpha-D-glucose 1-phosphate(2-) | intracellular | 5.4.2.2, 5.4.2.5 | PPS_1418 or PPS_3073 or PPS_5138 | -

Genes: PPS_1040, PPS_0904, PPS_0497, PPS_1424, MetaCyc_GH0R_493_MONOMER, MetaCyc_GH0R_1410_MONOMER, PPS_0258, PPS_1422, MetaCyc_GH0R_254_MONOMER, MetaCyc_GH0R_1408_MONOMER, PPS_1425, MetaCyc_GH0R_1411_MONOMER, PPS_1423, MetaCyc_GH0R_1409_MONOMER, PPS_1418, PPS_3073, PPS_5138